2775506928_genes (wtscott31/megasphaera-mjr8396c-gem): L-lactaldehyde degradation (anaerobic)
Organism: Megasphaera sp. MJR8396C
4 reactions and 1 gene.

1. 1,2-Ethanediol:NAD+ oxidoreductase (rxn01305_c0), EC 1.1.1.77
   NAD + 1,2-Ethanediol <=> H+ + NADH + Glycolaldehyde  (cytosol)
   Genes: 2776383206
   KEGG R01781; MetaNetX MNXR107167

2. Propane-1,2-diol:NAD+ oxidoreductase (rxn01615_c0), EC 1.1.1.77
   NAD + 1,2-Propanediol <=> H+ + NADH + L-Lactaldehyde  (cytosol)
   Genes: 2776383206
   KEGG R02257; MetaNetX MNXR107413

3. (S)-Propane-1,2-diol:NAD+ oxidoreductase (rxn15317_c0), EC 1.1.1.77
   NAD + (2S)-propane-1,2-diol <=> H+ + NADH + L-Lactaldehyde  (cytosol)
   Genes: 2776383206

4. (R)-Propane-1,2-diol:NAD+ oxidoreductase (rxn02209_c0), EC 1.1.1.77
   NAD + (R)-1,2-Propanediol <=> H+ + NADH + D-Lactaldehyde  (cytosol)
   Genes: 2776383206
   KEGG R03080; MetaNetX MNXR95713